# De Novo Triacylglycerol Biosynthesis TG(14:1(9Z)/22:2(13Z,16Z)/22:2(13Z,16Z)) (SMP0073465, PW074481)

Organism: Bos taurus
Category: Metabolic

## Summary
A triglyceride (TG, triacylglycerol, TAG, or triacylglyceride) is an ester derived from glycerol and three fatty acids. Triglycerides are the main constituents of body fat in humans and other animals, as well as vegetable fat. They are also present in the blood to enable the bidirectional transference of adipose fat and blood glucose from the liver, and are a major component of human skin oils (Wikipedia). De novo biosynthesis of triglycerides is also known as the phosphatidic acid pathway, and it is mainly associated with the liver and adipose tissue. All membrane-localized enzymes are coloured dark green in the image. First, dihydroxyacetone phosphate (or glycerone phosphate) from glycolysis is used by the cytosolic enzyme glycerol-3-phosphate dehydrogenase [NAD(+)] to synthesize sn-glycerol 3-phosphate. Second, the mitochondrial outer membrane enzyme glycerol-3-phosphate acyltransferase esterifies an acyl-group to the sn-1 position of sn-glycerol 3-phosphate to form 1-acyl-sn-glycerol 3-phosphate (lysophosphatidic acid or LPA). The next three steps are localized to the endoplasmic reticulum membrane. The enzyme 1-acyl-sn-glycerol-3-phosphate acyltransferase converts LPA into phosphatidic acid (1,2-diacyl-sn-glycerol 3-phosphate) by esterifying an acyl-group to the sn-2 position of the glycerol backbone. Next, magnesium-dependent phosphatidate phosphatase catalyzes the conversion of phosphatidic acid into diacylglycerol. Last, the enzyme diacylglycerol O-acyltransferase synthesizes triacylglycerol from diacylglycerol and a fatty acyl-CoA.

## Proteins
Glycerol-3-phosphate dehydrogenase [NAD(+)], cytoplasmic (GPD1, Q5EA88); Dihydroxyacetone phosphate acyltransferase (GNPAT, A4IF87); Lipin 1 (LPIN1, E1BPE8); Diacylglycerol O-acyltransferase 1 (DGAT1, Q8MK44); 1-acyl-sn-glycerol-3-phosphate acyltransferase alpha (AGPAT1, Q95JH2)

## Metabolites
Coenzyme A; DG(14:1(9Z)/22:2(13Z,16Z)/0:0); Dihydroxyacetone phosphate; Docosadienoyl-CoA; Glycerol 3-phosphate; Hydrogen Ion; LPA(14:1(9Z)/0:0); Myristoleoyl-CoA; NAD; NADH; PA(14:1(9Z)/22:2(13Z,16Z)); Phosphate; TG(14:1(9Z)/22:2(13Z,16Z)/22:2(13Z,16Z)); Water

## Reactions
1. NADH + Dihydroxyacetone phosphate + Hydrogen Ion => NAD + Glycerol 3-phosphate; catalyst: Glycerol-3-phosphate dehydrogenase [NAD(+)], cytoplasmic (GPD1)
2. Myristoleoyl-CoA + Glycerol 3-phosphate => Coenzyme A + LPA(14:1(9Z)/0:0); catalyst: Dihydroxyacetone phosphate acyltransferase (GNPAT)
3. Transport: LPA(14:1(9Z)/0:0) [Mitochondrial Outer Membrane] => LPA(14:1(9Z)/0:0) [Endoplasmic Reticulum Membrane]
4. LPA(14:1(9Z)/0:0) + Docosadienoyl-CoA => Coenzyme A + PA(14:1(9Z)/22:2(13Z,16Z)); catalyst: 1-acyl-sn-glycerol-3-phosphate acyltransferase alpha (AGPAT1)
5. PA(14:1(9Z)/22:2(13Z,16Z)) + Water => DG(14:1(9Z)/22:2(13Z,16Z)/0:0) + Phosphate; catalyst: Lipin 1 (LPIN1)
6. DG(14:1(9Z)/22:2(13Z,16Z)/0:0) + Docosadienoyl-CoA => Coenzyme A + TG(14:1(9Z)/22:2(13Z,16Z)/22:2(13Z,16Z)); catalyst: Diacylglycerol O-acyltransferase 1 (DGAT1)

## Linked pathways
Glycolysis via Dihydroxyacetone phosphate